iCN718 strain model 470.3356: Pyruvate metabolism
Organism: Acinetobacter baumannii strain 470.3356
19 reactions and 28 genes.

1. Malic enzyme (NAD) (ME1), EC 1.1.1.38, 1.1.1.39
   L-Malate + Nicotinamide adenine dinucleotide -> CO2 + Nicotinamide adenine dinucleotide - reduced + Pyruvate  (cytosol)
   Genes: ABAYE3731 or ABAYE1138

2. Phosphoenolpyruvate synthase (PPS), EC 2.7.9.2
   ATP C10H12N5O13P3 + H2O + Pyruvate -> AMP C10H12N5O7P + 2 H+ + Phosphoenolpyruvate + Phosphate  (cytosol)
   Genes: ABAYE1391

3. Phosphoenolpyruvate carboxylase (PPC), EC 4.1.1.31
   CO2 + H2O + Phosphoenolpyruvate -> H+ + Oxaloacetate + Phosphate  (cytosol)
   Genes: ABAYE0028

4. Phosphoenolpyruvate carboxykinase (GTP) (PEPCK_re), EC 4.1.1.32
   GTP C10H12N5O14P3 + Oxaloacetate <-> CO2 + GDP C10H12N5O11P2 + Phosphoenolpyruvate  (cytosol)
   Genes: ABAYE0818

5. ITPOXAL
   ITP C10H11N4O14P3 + Oxaloacetate <-> CO2 + IDP C10H11N4O11P2 + Phosphoenolpyruvate  (cytosol)

6. D-lactate dehydrogenase (LDH_D), EC 1.1.1.28
   D-Lactate + Nicotinamide adenine dinucleotide <-> H+ + Nicotinamide adenine dinucleotide - reduced + Pyruvate  (cytosol)
   Genes: ABAYE3796

7. L-lactate dehydrogenase (LDH_L), EC 1.1.1.27
   L-Lactate + Nicotinamide adenine dinucleotide <-> H+ + Nicotinamide adenine dinucleotide - reduced + Pyruvate  (cytosol)
   Genes: lldD [ABAYE3797]

8. L24DC
   CO2 + Pyruvate <-> Enol-oxaloacetate  (cytosol)
   Genes: ABAYE1027

9. Malic enzyme (NADP) (ME2), EC 1.1.1.40
   L-Malate + Nicotinamide adenine dinucleotide phosphate -> CO2 + Nicotinamide adenine dinucleotide phosphate - reduced + Pyruvate  (cytosol)
   Genes: ABAYE3731 or ABAYE1138

10. (S)-Malate:(acceptor) oxidoreductase (DMALRED), EC 1.1.5.4
   Flavin adenine dinucleotide oxidized + L-Malate -> Flavin adenine dinucleotide reduced + Oxaloacetate  (cytosol)
   Genes: ABAYE2869

11. Aldehyde dehydrogenase (acetaldehyde, NADP) (ALDD2y), EC 1.2.1.-, 1.2.1.4, 1.2.1.5
   Acetaldehyde + H2O + Nicotinamide adenine dinucleotide phosphate <-> Acetate + 2 H+ + Nicotinamide adenine dinucleotide phosphate - reduced  (cytosol)
   Genes: ABAYE1028 or ABAYE1460 or ABAYE2333 or ABAYE2837

12. Acetate kinase (ACKr), EC 2.7.2.1, 2.7.2.15
   Acetate + ATP C10H12N5O13P3 <-> Acetyl phosphate + ADP C10H12N5O10P2  (cytosol)
   Genes: ABAYE3282

13. Phosphotransacetylase (PTAr), EC 2.3.1.8
   Acetyl-CoA + Phosphate <-> Acetyl phosphate + Coenzyme A  (cytosol)
   Genes: ABAYE1138 or ABAYE3283

14. AADb
   Acetate + ATP C10H12N5O13P3 <-> Acetyl-adenylate + Diphosphate  (cytosol)
   Genes: ABAYE0179 or ABAYE1413 or ABAYE3766

15. AADa
   Acetyl-adenylate + Coenzyme A <-> Acetyl-CoA + AMP C10H12N5O7P  (cytosol)
   Genes: ABAYE0179 or ABAYE1413 or ABAYE3766

16. Acetyl-CoA C-acetyltransferase (ACACT1r), EC 2.3.1.9
   2 Acetyl-CoA -> Acetoacetyl-CoA + Coenzyme A  (cytosol)
   Genes: ABAYE0629 or ABAYE0638 or ABAYE1916 or ABAYE2307

17. 2-alpha-Hydroxyethylthiamine diphosphate lipoamide (ACLS_d)
   Hydroxy ethyl Thiamin diphosphate + Lipoamide C8H15NOS2 <-> S-Acetyldihydrolipoamide + Thiamine diphosphate  (cytosol)
   Genes: ABAYE0157 or (ABAYE1947 or ABAYE1948)

18. Lactoylglutathione lyase (LGTHL), EC 4.4.1.5
   Reduced glutathione + Methylglyoxal <-> (R)-S-Lactoylglutathione  (cytosol)
   Genes: ABAYE1052

19. Hydroxyacylglutathione hydrolase (GLYOX), EC 3.1.2.6
   H2O + (R)-S-Lactoylglutathione -> Reduced glutathione + H+ + D-Lactate  (cytosol)
   Genes: ABAYE1362 or ABAYE1940

Genes: ABAYE1391, ABAYE3796, ABAYE1138, ABAYE3283, ABAYE3282, ABAYE0028, ABAYE3731, ABAYE0629, ABAYE0638, ABAYE1916, ABAYE2307, ABAYE1052, ABAYE1362, ABAYE1940, lldD, ABAYE2869, ABAYE1028, ABAYE1460, ABAYE2333, ABAYE2837, ABAYE0818, ABAYE0179, ABAYE1413, ABAYE3766, ABAYE0157, ABAYE1947, ABAYE1948, ABAYE1027